Pathway: Lysine degradation - Enterococcus sp. CR-Ec1
KEGG pathway eni00310
Organism: Enterococcus sp. CR-Ec1 (Prokaryotes > Bacteria > Bacilli > Enterococcus)
The steps and any description are KEGG's general ones. This genome's genes are matched to them by orthology.
Only part of this genome's gene assignments is listed here.
Class: Metabolism > Amino acid metabolism

[Reactions]
- 5-Oxopentanoate <=> Glutarate. 5-Oxopentanoate + NAD+ + H2O <=> Glutarate + NADH + H+ (R02401, EC 1.2.1.20). Catalysed by succinate-semialdehyde dehydrogenase / glutarate-semialdehyde dehydrogenase: gabD (CXM95_08160).
- Enzyme N6-(dihydrolipoyl)lysine => Enzyme N6-(lipoyl)lysine. Enzyme N6-(dihydrolipoyl)lysine + NAD+ <=> Enzyme N6-(lipoyl)lysine + NADH + H+ (R07618, EC 1.8.1.4). Catalysed by dihydrolipoyl dehydrogenase: lpdA (CXM95_07485).
- D-Lysine <=> 6-Amino-2-oxohexanoate. D-Lysine + 2-Oxo acid <=> 6-Amino-2-oxohexanoate + D-Amino acid (R02851, EC 2.6.1.21). Catalysed by D-alanine transaminase: dat (CXM95_08045).
